32022.895 (emmamglass/PATHGENN): Selenocompound metabolism
Organism: Campylobacter jejuni subsp. jejuni
8 reactions and 18 genes.
The model file names no subsystems; reactions are grouped by the subsystem or pathway that their identifiers have in BiGG, VMH, KEGG or MetaCyc, so a group may be only a fragment of its pathway.
Identifiers like cje:Cj0559 are KEGG genes, often of other species, which seem to stand in for this genome's matching genes.

reaction | equation | compartment | EC | gene rule | PMID
Hydrogen selenide:NADP+ oxidoreductase | 3 NADPH + 4 H+ + Selenite <-> 3 H2O + 3 NADP + Selenide | cytosol | 1.8.1.-, 1.8.1.9 | cje:Cj0146c or cje:Cj0559 or tsm:ASU32_13775 | -
Selenide,Water Dikinase | H2O + ATP + Selenide <-> Selenophosphate + Phosphate + AMP + H+ | cytosol | 2.7.9.3 | cjr:CJE1677 | -
Selenocysteine synthase | L-Seryl-tRNA(Sec) + Selenophosphate <-> L-Selenocysteinyl-tRNA(Sec) + Phosphate + 2 H+ | cytosol | 2.9.1.1 | cjy:QZ67_01514 | -
methaneselenol:NADP+ oxidoreductase | Methylselenic acid + 2 NADPH + 3 H+ <-> Methaneselenol + 2 H2O + 2 NADP | cytosol | 1.8.1.9 | cje:Cj0146c or cje:Cj0559 or tsm:ASU32_13775 | -
Selenomethionine methanethiol-lyase (deaminating) | Selenomethionine + H2O <-> Methaneselenol + NH3 + 2-Oxobutyrate | cytosol | 4.4.1.1, 4.4.1.11 | cbi:CLJ_B0032 | -
ATP:selenate adenylyltransferase | Selenate + ATP <-> PPi + Adenylylselenate | cytosol | 2.7.7.4 | brk:CWS35_01960 or cjy:QZ67_01734 or cad:Curi_c25190 or ccoi:YSU_00810 or pmob:HG718_01310 or ahu:A6A40_03165 or rpe:RPE_1761 or bju:BJ6T_83700 or ant:Arnit_3091 | -
Selenocystathionine L-homocysteine-lyase (deaminating) | Selenocystathionine + H2O <-> Selenohomocysteine + NH3 + Pyruvate | cytosol | 4.4.1.8 | cjj:CJJ81176_1392 | -
5-methyltetrahydropteroyltri-L-glutamate:L-selenohomocysteine Se-methyltransferase | 5-Methyltetrahydropteroyltri-L-glutamate + Selenohomocysteine <-> Tetrahydropteroyltri-L-glutamate + Selenomethionine | cytosol | 2.1.1.13, 2.1.1.14 | cjej:N564_01164 or daa:AKL17_2636 | -